Lactobacillus helveticus CNRZ32 (Tjmoutinho/Lactobacillus): Chloroalkane and chloroalkene degradation
Organism: Lactobacillus helveticus CNRZ32
3 reactions and 2 genes.
The model file names no subsystems; reactions are grouped by the subsystem or pathway that their identifiers have in BiGG, VMH, KEGG or MetaCyc, so a group may be only a fragment of its pathway.

1. trans-3-Chloro-2-propene-1-ol:NAD+ oxidoreductase, EC 1.1.1.1
   NAD + trans-3-Chloro-2-propene-1-ol <-> NADH + H+ + 3-Chloroallyl aldehyde  (cytosol)
   Genes: 326425_._4_._peg_._632

2. cis-3-Chloro-2-propene-1-ol:NAD+ oxidoreductase, EC 1.1.1.1
   NAD + cis-3-Chloro-2-propene-1-ol <-> NADH + H+ + cis-3-Chloroallyl aldehyde  (cytosol)
   Genes: 326425_._4_._peg_._632

3. dichloromethane chloride-lyase (adding H2O; chloride-hydrolysing; formaldehyde-forming), EC 4.5.1.3
   H2O + Dichloromethane <-> Formaldehyde + 2 H+ + 2 Cl-  (cytosol)
   Genes: 326425_._4_._peg_._861

Genes: 326425_._4_._peg_._632, 326425_._4_._peg_._861